One subsystem of EMBL GEMs Prevotella multisaccharivorax DSM 17128, a genome-scale metabolic model of Prevotella multisaccharivorax DSM 17128: 20 reactions and 15 genes.
The model file names no subsystems; reactions are grouped by the subsystem or pathway that their identifiers have in BiGG, VMH, KEGG or MetaCyc, so a group may be only a fragment of its pathway.

1. Acetylornithine deacetylase, EC 3.5.1.16
   N2-Acetyl-L-ornithine + H2O -> Acetate + Ornithine  (cytosol)
   Genes: WP_007572717.1

2. Ornithine carbamoyltransferase, EC 2.1.3.3
   Carbamoyl phosphate + Ornithine <-> L-Citrulline + H+ + Phosphate  (cytosol)
   Genes: WP_007573377.1

3. Argininosuccinate synthase, EC 6.3.4.5
   L-Aspartate + ATP + L-Citrulline -> AMP + N(omega)-(L-Arginino)succinate + H+ + Diphosphate  (cytosol)
   Genes: WP_007573359.1

4. Argininosuccinate lyase, EC 4.3.2.1
   N(omega)-(L-Arginino)succinate <-> L-Arginine + Fumarate  (cytosol)
   Genes: WP_007573313.1

5. Arginine decarboxylase, EC 4.1.1.19
   L-Arginine + H+ -> Agmatine + CO2  (cytosol)
   Genes: WP_007572801.1

6. Ornithine transaminase, EC 2.6.1.13
   2-Oxoglutarate + Ornithine -> L-Glutamate + L-Glutamate 5-semialdehyde  (cytosol)
   Genes: WP_007573362.1

7. L-glutamate 5-semialdehyde dehydratase (spontaneous)
   L-Glutamate 5-semialdehyde -> 1-Pyrroline-5-carboxylate + H+ + H2O  (cytosol)
   Genes: none (spontaneous)

8. Pyrroline-5-carboxylate reductase, EC 1.5.1.2
   1-Pyrroline-5-carboxylate + 2 H+ + Nicotinamide adenine dinucleotide phosphate - reduced -> Nicotinamide adenine dinucleotide phosphate + L-Proline  (cytosol)
   Genes: WP_007573364.1

9. Pyrroline-5-carboxylate reductase(nadh), EC 1.5.99.8
   1-Pyrroline-5-carboxylate + 2 H+ + Nicotinamide adenine dinucleotide - reduced -> Nicotinamide adenine dinucleotide + L-Proline  (cytosol)
   Genes: WP_007573364.1

10. N-acetylglutamate synthase, EC 2.3.1.1
   Acetyl-CoA + L-Glutamate -> N-Acetyl-L-glutamate + Coenzyme A + H+  (cytosol)

11. Acetylglutamate kinase, EC 2.7.2.8
   N-Acetyl-L-glutamate + ATP -> N-Acetyl-L-glutamyl 5-phosphate + ADP  (cytosol)
   Genes: WP_007572803.1

12. N-acetyl-g-glutamyl-phosphate reductase, EC 1.2.1.38
   N-Acetyl-L-glutamate 5-semialdehyde + Nicotinamide adenine dinucleotide phosphate + Phosphate <-> N-Acetyl-L-glutamyl 5-phosphate + H+ + Nicotinamide adenine dinucleotide phosphate - reduced  (cytosol)
   Genes: WP_007573361.1

13. Acetylornithine transaminase, EC 2.6.1.11
   N2-Acetyl-L-ornithine + 2-Oxoglutarate <-> N-Acetyl-L-glutamate 5-semialdehyde + L-Glutamate  (cytosol)
   Genes: WP_007573362.1

14. N-acetylornithine deacetylase
   N-Acetyl-L-glutamate 5-semialdehyde + H2O -> Acetate + L-Glutamate 5-semialdehyde  (cytosol)
   Genes: WP_007572717.1

15. Glutamate 5-kinase, EC 2.7.2.11
   ATP + L-Glutamate -> ADP + L-Glutamate 5-phosphate  (cytosol)
   Genes: WP_007573366.1

16. Glutamate-5-semialdehyde dehydrogenase, EC 1.2.1.41
   L-Glutamate 5-phosphate + H+ + Nicotinamide adenine dinucleotide phosphate - reduced -> L-Glutamate 5-semialdehyde + Nicotinamide adenine dinucleotide phosphate + Phosphate  (cytosol)
   Genes: WP_007573376.1

17. Glutamate 5 semialdehyde dehydrogenase, EC 1.2.1.41
   L-Glutamate 5-phosphate + H+ + Nicotinamide adenine dinucleotide - reduced -> L-Glutamate 5-semialdehyde + Nicotinamide adenine dinucleotide + Phosphate  (cytosol)
   Genes: WP_007573376.1

18. Aminopeptidase (pro-gly)
   H2O + L-Prolinylglycine -> Glycine + L-Proline  (cytosol)
   Genes: WP_007575474.1 or WP_007575867.1

19. Arginine decarboxylase, EC 4.1.1.19
   L-Arginine + H+ -> Agmatine + CO2  (periplasm)
   Genes: WP_007572801.1

20. Carbamoyl-phosphate synthase (glutamine-hydrolysing), EC 6.3.5.5
   2 ATP + L-Glutamine + H2O + Bicarbonate -> 2 ADP + Carbamoyl phosphate + L-Glutamate + 2 H+ + Phosphate  (cytosol)
   Genes: WP_007573988.1 or (WP_007573987.1 and WP_007573988.1)

Genes: WP_007572803.1, WP_007572717.1, WP_007573362.1, WP_007573361.1, WP_007575474.1, WP_007575867.1, WP_007572801.1, WP_007573313.1, WP_007573359.1, WP_007573988.1, WP_007573987.1, WP_007573376.1, WP_007573366.1, WP_007573377.1, WP_007573364.1

Subsystem: Arginine and proline metabolism